Path2Models BMID000000142320: Fatty acid degradation
Organism: Bdellovibrio bacteriovorus str. Tiberius
35 reactions and 12 genes.
The model assigns no subsystems; reactions are grouped by the KEGG pathway of their KEGG reaction, so a group may be only a fragment of its pathway. Arrows are two-way because the pipeline did not curate directions.

1. myristoyl-CoA:acetylCoA C-myristoyltransferase, EC 2.3.1.155, 2.3.1.16, 2.3.1.9
   CoA + 3-oxopalmitoyl-CoA(4-) <=> acetyl-CoA(4-) + myristoyl-CoA(4-)  (intracellular)
   Genes: Bdt_0395

2. Lauroyl-CoA:acetyl-CoA C-acyltransferase, EC 2.3.1.155, 2.3.1.16, 2.3.1.9
   CoA + 3-oxotetradecanoyl-CoA <=> acetyl-CoA(4-) + lauroyl-CoA(4-)  (intracellular)
   Genes: Bdt_0395

3. Decanoyl-CoA:acetyl-CoA C-acyltransferase, EC 2.3.1.155, 2.3.1.16, 2.3.1.9
   CoA + 3-oxolauroyl-CoA <=> acetyl-CoA(4-) + decanoyl-CoA  (intracellular)
   Genes: Bdt_0395

4. Octanoyl-CoA:acetyl-CoA C-acyltransferase, EC 2.3.1.155, 2.3.1.16, 2.3.1.9
   CoA + 3-oxodecanoyl-CoA <=> acetyl-CoA(4-) + octanoyl-CoA(4-)  (intracellular)
   Genes: Bdt_0395

5. Hexanoyl-CoA:acetyl-CoA C-acyltransferase, EC 2.3.1.155, 2.3.1.16, 2.3.1.9
   CoA + 3-oxooctanoyl-CoA <=> acetyl-CoA(4-) + hexanoyl-CoA  (intracellular)
   Genes: Bdt_0395

6. butanoyl-CoA:acetyl-CoA C-butanoyltransferase, EC 2.3.1.155, 2.3.1.16, 2.3.1.9
   CoA + 3-oxohexanoyl-CoA <=> acetyl-CoA(4-) + butanoyl-CoA  (intracellular)
   Genes: Bdt_0395 or Bdt_2033 or Bdt_2056

7. Acetyl-CoA:acetyl-CoA C-acetyltransferase, EC 2.3.1.16, 2.3.1.9
   CoA + acetoacetyl-CoA(4-) <=> 2 acetyl-CoA(4-)  (intracellular)
   Genes: Bdt_2033 or Bdt_2056

8. Butanoyl-CoA:oxygen 2-oxidoreductase, EC 1.3.3.6, 1.3.8.1, 1.3.8.7, 1.3.99.-, 1.3.99.2, 1.3.99.3
   H(+) + crotonoyl-CoA(4-) + FADH2 <=> H(+) + butanoyl-CoA + FAD  (intracellular)
   Genes: Bdt_2138

9. Hexanoyl-CoA:(acceptor) 2,3-oxidoreductase, EC 1.3.3.6, 1.3.8.1, 1.3.8.7, 1.3.8.8, 1.3.99.-, 1.3.99.13, 1.3.99.2, 1.3.99.3
   H(+) + FADH2 + trans-hex-2-enoyl-CoA <=> H(+) + hexanoyl-CoA + FAD  (intracellular)
   Genes: Bdt_2138

10. Octanoyl-CoA:oxygen 2-oxidoreductase, EC 1.3.3.6, 1.3.8.7, 1.3.8.8, 1.3.99.-, 1.3.99.13, 1.3.99.3
   H(+) + octanoyl-CoA(4-) + FAD <=> H(+) + FADH2 + trans-oct-2-enoyl-CoA  (intracellular)
   Genes: Bdt_2138

11. (S)-Hydroxyoctanoyl-CoA hydro-lyase, EC 4.2.1.17, 4.2.1.74
   H2O + trans-oct-2-enoyl-CoA <=> (S)-3-hydroxyoctanoyl-CoA  (intracellular)
   Genes: Bdt_1811

12. (S)-hydroxyoctanoyl-CoA:NAD+ oxidoreductase, EC 1.1.1.211, 1.1.1.35
   H(+) + NADH(2-) + 3-oxooctanoyl-CoA <=> (S)-3-hydroxyoctanoyl-CoA + NAD(+)  (intracellular)
   Genes: Bdt_1811

13. (S)-3-Hydroxybutanoyl-CoA:NAD+ oxidoreductase, EC 1.1.1.157, 1.1.1.211, 1.1.1.35
   H(+) + NADH(2-) + acetoacetyl-CoA(4-) <=> (S)-3-hydroxybutanoyl-CoA(4-) + NAD(+)  (intracellular)
   Genes: Bdt_1811 or Bdt_1823

14. (S)-3-Hydroxybutanoyl-CoA hydro-lyase, EC 4.2.1.-, 4.2.1.116, 4.2.1.17, 4.2.1.55
   H2O + crotonoyl-CoA(4-) <=> (S)-3-hydroxybutanoyl-CoA(4-)  (intracellular)
   Genes: Bdt_1811 or Bdt_1824

15. (S)-3-Hydroxybutanoyl-CoA 3-epimerase, EC 5.1.2.3
   (R)-3-hydroxybutanoyl-CoA(4-) <=> (S)-3-hydroxybutanoyl-CoA(4-)  (intracellular)
   Genes: Bdt_1811

16. (S)-hydroxyhexanoyl-CoA:NAD+ oxidoreductase, EC 1.1.1.211, 1.1.1.35
   H(+) + NADH(2-) + 3-oxohexanoyl-CoA <=> (S)-3-hydroxyhexanoyl-CoA + NAD(+)  (intracellular)
   Genes: Bdt_1811

17. (S)-Hydroxyhexanoyl-CoA hydro-lyase, EC 4.2.1.-, 4.2.1.17, 4.2.1.74
   H2O + trans-hex-2-enoyl-CoA <=> (S)-3-hydroxyhexanoyl-CoA  (intracellular)
   Genes: Bdt_1811

18. (S)-hydroxydecanoyl-CoA:NAD+ oxidoreductase, EC 1.1.1.211, 1.1.1.35
   H(+) + NADH(2-) + 3-oxodecanoyl-CoA <=> (S)-3-hydroxydecanoyl-CoA + NAD(+)  (intracellular)
   Genes: Bdt_1811

19. (S)-Hydroxydecanoyl-CoA hydro-lyase, EC 4.2.1.17, 4.2.1.74
   H2O + trans-dec-2-enoyl-CoA <=> (S)-3-hydroxydecanoyl-CoA  (intracellular)
   Genes: Bdt_1811

20. (S)-3-hydroxydodecanoyl-CoA:NAD+ oxidoreductase, EC 1.1.1.211, 1.1.1.35
   H(+) + NADH(2-) + 3-oxolauroyl-CoA <=> (S)-3-hydroxylauroyl-CoA + NAD(+)  (intracellular)
   Genes: Bdt_1811

21. (S)-3-Hydroxydodecanoyl-CoA hydro-lyase, EC 4.2.1.17, 4.2.1.74
   H2O + trans-dodec-2-enoyl-CoA(4-) <=> (S)-3-hydroxylauroyl-CoA  (intracellular)
   Genes: Bdt_1811

22. primary_alcohol:NAD+ oxidoreductase, EC 1.1.1.1, 1.1.1.71
   H(+) + NADH(2-) + aldehyde <=> NAD(+) + a primary alcohol  (intracellular)
   Genes: Bdt_0860 or Bdt_2744

23. Alkane,reduced-rubredoxin:oxygen 1-oxidoreductase, EC 1.14.15.3
   A + dioxygen + a reduced rubredoxin <=> H2O + an oxidized rubredoxin + a primary alcohol  (intracellular)
   Genes: Bdt_2153

24. Fatty acid,reduced rubredoxin:oxygen oxidoreductase (omega-hydroxylating), EC 1.14.15.3
   H2O + an oxidized rubredoxin + omega-hydroxy fatty acid <=> dioxygen + a reduced rubredoxin + fatty acid anion  (intracellular)
   Genes: Bdt_2153

25. Fatty acid,reduced-flavoprotein:oxygen oxidoreductase (omega-hydroxylating), EC 1.14.15.3
   H2O + an oxidized flavoprotein + omega-hydroxy fatty acid <=> a reduced flavoprotein + dioxygen + fatty acid anion  (intracellular)
   Genes: Bdt_2153

26. (S)-3-Hydroxytetradecanoyl-CoA:NAD+ oxidoreductase, EC 1.1.1.211, 1.1.1.35
   H(+) + NADH(2-) + 3-oxotetradecanoyl-CoA <=> (S)-3-hydroxytetradecanoyl-CoA + NAD(+)  (intracellular)
   Genes: Bdt_1811

27. (S)-3-Hydroxytetradecanoyl-CoA hydro-lyase, EC 4.2.1.17, 4.2.1.74
   H2O + trans-tetradec-2-enoyl-CoA <=> (S)-3-hydroxytetradecanoyl-CoA  (intracellular)
   Genes: Bdt_1811

28. (S)-3-Hydroxyhexadecanoyl-CoA:NAD+ oxidoreductase, EC 1.1.1.211, 1.1.1.35
   H(+) + NADH(2-) + 3-oxopalmitoyl-CoA(4-) <=> NAD(+) + (S)-3-hydroxypalmitoyl-CoA  (intracellular)
   Genes: Bdt_1811

29. (S)-3-Hydroxyhexadecanoyl-CoA hydro-lyase, EC 4.2.1.17, 4.2.1.74
   H2O + (E)-hexadec-2-enoyl-CoA <=> (S)-3-hydroxypalmitoyl-CoA  (intracellular)
   Genes: Bdt_1811

30. Decanoyl-CoA:(acceptor) 2,3-oxidoreductase, EC 1.3.3.6, 1.3.8.7, 1.3.8.8, 1.3.99.-, 1.3.99.13, 1.3.99.3
   H(+) + FADH2 + trans-dec-2-enoyl-CoA <=> H(+) + decanoyl-CoA + FAD  (intracellular)
   Genes: Bdt_2138

31. Lauroyl-CoA:(acceptor) 2,3-oxidoreductase, EC 1.3.3.6, 1.3.8.7, 1.3.8.8, 1.3.99.-, 1.3.99.13, 1.3.99.3
   H(+) + lauroyl-CoA(4-) + FAD <=> H(+) + FADH2 + trans-dodec-2-enoyl-CoA(4-)  (intracellular)
   Genes: Bdt_2138

32. Tetradecanoyl-CoA:(acceptor) 2,3-oxidoreductase, EC 1.3.3.6, 1.3.8.7, 1.3.8.8, 1.3.8.9, 1.3.99.-, 1.3.99.13, 1.3.99.3
   H(+) + myristoyl-CoA(4-) + FAD <=> H(+) + FADH2 + trans-tetradec-2-enoyl-CoA  (intracellular)
   Genes: Bdt_2138

33. Palmitoyl-CoA:oxygen 2-oxidoreductase, EC 1.3.3.6, 1.3.8.7, 1.3.8.8, 1.3.8.9, 1.3.99.-, 1.3.99.13, 1.3.99.3
   H(+) + palmitoyl-CoA + FAD <=> H(+) + FADH2 + (E)-hexadec-2-enoyl-CoA  (intracellular)
   Genes: Bdt_2138

34. cis,cis-3,6-Dodecadienoyl-CoA delta3-cis-delta2-trans-isomerase, EC 5.3.3.8
   trans,cis-Lauro-2,6-dienoyl-CoA <=> cis,cis-3,6-Dodecadienoyl-CoA  (intracellular)
   Genes: Bdt_1811

35. Palmitate:CoA ligase (AMP-forming), EC 6.2.1.12, 6.2.1.3
   diphosphate(3-) + AMP + palmitoyl-CoA <=> palmitate + CoA + ATP  (intracellular)
   Genes: Bdt_1780 or Bdt_3079